Reactions with no subsystem in Acidaminococcus intestini (strain RyC-MR95)
Subsystem of Path2Models BMID000000142045, a genome-scale metabolic model of Acidaminococcus intestini (strain RyC-MR95). It holds 14 reactions and 28 genes.

reaction | equation | compartment | EC | gene rule | PMID
MNXR15807_i: O3-acetyl-L-serine:thiosulfate 2-amino-2-carboxyethyltransferase (reducing, L-cysteine-forming) | H(+) + thioredoxin + trioxidosulfanidosulfate(1-) + O-acetyl-L-serine zwitterion ⇌ thioredoxin disulfide + acetate + L-cysteine zwitterion + HSO(3)(-) | intracellular | 2.5.1.47, 2.5.1.49, 4.2.99.8 | Acin_2386 | -
MNXR1171_i: citrate oxaloacetate-lyase (forming acetate from the pro-S carboxymethyl group of citrate) | citrate ⇌ acetate + oxaloacetate | intracellular | 4.1.3.6 | Acin_0571 or Acin_0572 or Acin_0573 | -
MNXR17316_i: R07462 | C15814 ⇌ C15815 | intracellular | 2.7.7.73 | Acin_2102 | -
MNXR17319_i: R07465 | 2-iminoacetate + C15815 + L-tyrosine zwitterion ⇌ 4-methyl-5-(2-phosphonatooxyethyl)thiazole(2-) | intracellular | - | Acin_2103 | -
MNXR17318_i: R07464 | 4-methyl-5-(2-phosphonatooxyethyl)thiazole(2-) ⇌ C15815 + 1-deoxy-D-xylulose 5-phosphate(2-) + L-tyrosine zwitterion | intracellular | - | Acin_2103 or Acin_0255 or Acin_2104 | -
MNXR14767_i: Cystathionine L-homocysteine-lyase (deaminating) | H2O + cystathionine ⇌ homocysteine zwitterion + NH4(+) + pyruvate | intracellular | 4.4.1.8 | Acin_1544 or Acin_2049 | -
MNXR56370_i: 2-Acetolactate pyruvate-lyase (carboxylating) | pyruvate + 2-Hydroxyethyl-ThPP ⇌ H(+) + 2-acetyllactate + Thiamine diphosphate | intracellular | 2.2.1.6 | Acin_0041 or Acin_0108 or Acin_0109 | -
MNXR4132_i: pyruvate:NAD+ 2-oxidoreductase (CoA-acetylating) | CoA + pyruvate + NAD(+) ⇌ NADH(2-) + CO(2) + acetyl-CoA(4-) | intracellular | 1.2.1.-, 1.2.1.51, 1.2.4.1, 1.8.1.4, 2.3.1.12 | Acin_2025 or Acin_2175 | -
MNXR595_i: 2-Oxoglutarate dehydrogenase complex | CoA + 2-oxoglutarate + NAD(+) ⇌ NADH(2-) + CO(2) + succinyl-CoA(5-) | intracellular | 1.2.1.52, 1.2.4.2, 1.8.1.4, 2.3.1.61 | Acin_0620 or Acin_0621 or Acin_0622 or Acin_0623 or Acin_1566 or Acin_1567 or Acin_1568 or Acin_1569 or Acin_2175 | -
MNXR48458_i: 2-oxoglutarate:[dihydrolipoyllysine-residue succinyltransferase]-lipoyllysine 2-oxidoreductase (decarboxylating, acceptor-succinylating) | 2 H(+) + 2-oxoglutarate + Enzyme N6-(lipoyl)lysine ⇌ CO(2) + [Dihydrolipoyllysine-residue succinyltransferase] S-succinyldihydrolipoyllysine | intracellular | 1.2.4.2 | Acin_0620 or Acin_0621 or Acin_0622 or Acin_0623 or Acin_1566 or Acin_1567 or Acin_1568 or Acin_1569 or Acin_2175 | -
MNXR5662_i: RXN-13158.c | NAD(+) + (2R,3S)-3-isopropylmalate(2-) ⇌ NADH(2-) + CO(2) + 4-methyl-2-oxopentanoate | intracellular | 1.1.1.85 | Acin_2407 | -
MNXR30608_i: citrate hydroxymutase | isocitrate(3-) ⇌ citrate | intracellular | 4.2.1.3 | Acin_0596 or Acin_1201 | -
MNXR6217_i: 3-isopropylmalate dehydratase | (2S)-2-isopropylmalate(2-) ⇌ (2R,3S)-3-isopropylmalate(2-) | intracellular | 4.2.1.33 | Acin_2405 or Acin_2406 | -
BIOMASS_REACTION | glycine + L-tyrosine zwitterion + L-aspartate(1-) + L-lysinium(1+) + L-threonine zwitterion + L-isoleucine zwitterion + L-leucine zwitterion + L-valine zwitterion + L-argininium(1+) + L-asparagine zwitterion + glutamate(1-) + L-glutamine zwitterion + L-proline + L-histidine zwitterion + L-alanine zwitterion + L-serine + L-cysteine zwitterion + L-methionine zwitterion + L-phenylalanine + L-tryptophan zwitterion + AMP + GMP(3-) + CMP + UMP(2-) + dAMP + dGMP(2-) + dCMP(2-) + dTMP + glycogen + ATP → ADP + phosphate + biomass | biomass | - | - | -

Genes: Acin_0571, Acin_0572, Acin_0573, Acin_2386, Acin_0041, Acin_0108, Acin_0109, Acin_2103, Acin_0255, Acin_2104, Acin_2102, Acin_1544, Acin_2049, Acin_0596, Acin_1201, Acin_2025, Acin_2175, Acin_0620, Acin_0621, Acin_0622, Acin_0623, Acin_1566, Acin_1567, Acin_1568, Acin_1569, Acin_2407, Acin_2405, Acin_2406